Path2Models BMID000000142841: Fructose and mannose metabolism
Organism: Mycobacterium canettii CIPT 140070010
12 reactions and 11 genes.
The model assigns no subsystems; reactions are grouped by the KEGG pathway of their KEGG reaction, so a group may be only a fragment of its pathway. Arrows are two-way because the pipeline did not curate directions.

reaction | equation | compartment | EC | gene rule | PMID
D-fructose-1,6-bisphosphate D-glyceraldehyde-3-phosphate-lyase (glycerone-phosphate-forming) | D-fructofuranose 1,6-bisphosphate(4-) <=> D-glyceraldehyde 3-phosphate + glycerone phosphate | intracellular | 4.1.2.13 | BN42_20090 | -
D-glyceraldehyde-3-phosphate aldose-ketose-isomerase | glycerone phosphate <=> D-glyceraldehyde 3-phosphate | intracellular | 5.3.1.1 | BN42_21352 | -
D-Fructose 1-phosphate D-glyceraldehyde-3-phosphate-lyase | D-glyceraldehyde + glycerone phosphate <=> D-fructofuranose 1-phosphate(2-) | intracellular | 4.1.2.13 | BN42_20090 | -
L-Fuculose-1-phosphate lactaldehyde-lyase | (S)-lactaldehyde + glycerone phosphate <=> L-fuculose 1-phosphate(2-) | intracellular | 4.1.2.17 | BN42_20486 | -
ATP:D-fructose-6-phosphate 1-phosphotransferase | H(+) + D-fructofuranose 1,6-bisphosphate(4-) + ADP <=> ATP + beta-D-fructofuranose 6-phosphate(2-) | intracellular | 2.7.1.11 | BN42_30333 or BN42_41018 or BN42_20946 | -
D-Fructose-1,6-bisphosphate 1-phosphohydrolase | H2O + D-fructofuranose 1,6-bisphosphate(4-) <=> beta-D-fructofuranose 6-phosphate(2-) + phosphate | intracellular | 3.1.3.11 | BN42_20946 or BN42_30333 or BN42_41018 | -
D-mannose-6-phosphate aldose-ketose-isomerase | beta-D-fructofuranose 6-phosphate(2-) <=> D-mannopyranose 6-phosphate(2-) | intracellular | 5.3.1.8 | BN42_41305 | -
diphosphate:D-fructose-6-phosphate 1-phosphotransferase | H(+) + D-fructofuranose 1,6-bisphosphate(4-) + phosphate <=> diphosphate(3-) + beta-D-fructofuranose 6-phosphate(2-) | intracellular | 2.7.1.90 | BN42_20946 or BN42_30333 or BN42_41018 | -
GTP:alpha-D-mannose-1-phosphate guanylyltransferase | H(+) + GTP + alpha-D-mannose 1-phosphate(2-) <=> diphosphate(3-) + GDP-alpha-D-mannose | intracellular | 2.7.7.13 | BN42_41315 | -
GDP-mannose 4,6-hydro-lyase (GDP-4-dehydro-6-deoxy-D-mannose-forming) | H2O + GDP-4-dehydro-6-deoxy-alpha-D-mannose(2-) <=> GDP-alpha-D-mannose | intracellular | 4.2.1.47 | BN42_10151 or BN42_21441 | -
GDP:D-mannose-1-phosphate guanylyltransferase | H(+) + GDP-alpha-D-mannose + phosphate <=> H(+) + GDP(2-) + alpha-D-mannose 1-phosphate(2-) | intracellular | 2.7.7.22 | BN42_41315 | -
GDP-L-fucose:NADP+ 4-oxidoreductase (3,5-epimerizing) | H(+) + GDP-4-dehydro-6-deoxy-alpha-D-mannose(2-) + NADPH <=> GDP-beta-L-fucose(2-) + NADP(+) | intracellular | 1.1.1.271 | BN42_21442 | -